# Cardiolipin Biosynthesis CL(i-13:0/14:0/15:0/20:0) (PW316094)

Organism: Mus musculus
Category: Metabolic
Propagated by homology from PW233040

## Reactions among these elements
1. Dihydroxyacetone phosphate + NADH => Glycerol 3-phosphate + NAD; catalyst: Glycerol-3-phosphate dehydrogenase [NAD(+)], cytoplasmic (Gpd1)
2. Isotridecanoyl-CoA + Glycerol 3-phosphate => Coenzyme A + LysoPA(i-13:0/0:0); catalyst: Glycerol-3-phosphate acyltransferase

## Proteins
Glycerol-3-phosphate dehydrogenase [NAD(+)], cytoplasmic (Gpd1, P13707); Glycerol-3-phosphate dehydrogenase [NAD(+)], cytoplasmic (Gpd1, Q5DTS5); 1-Acyl-sn-glycerol-3-phosphate acyltransferase epsilon (Agpat5, Q9D1E8); 1-acyl-sn-glycerol-3-phosphate acyltransferase epsilon (Agpat5, Q8CGN6); Phosphatidate cytidylyltransferase 2 (Cds2, Q99L43); Phosphatidate cytidylyltransferase 2 (Cds2, Q6NSU1); CDP-diacylglycerol--glycerol-3-phosphate 3-phosphatidyltransferase, mitochondrial (Pgs1, Q8BHF7); CDP-diacylglycerol--glycerol-3-phosphate 3-phosphatidyltransferase, mitochondrial (Pgs1, Q8R4R7); Phosphatidylglycerophosphatase and protein-tyrosine phosphatase 1 (Ptpmt1, Q66GT5); Phosphatidylglycerophosphatase and protein-tyrosine phosphatase 1 (Ptpmt1, Q9D622); Glycerol-3-phosphate acyltransferase; Cardiolipin synthase

## Genes in the diagram
Gpam, Crls1

## Metabolites
CDP-DG(15:0/20:0); Coenzyme A; Cytidine monophosphate; Cytidine triphosphate; Dihydroxyacetone phosphate; Glycerol 3-phosphate; Hydrogen Ion; Isotridecanoyl-CoA; LysoPA(i-13:0/0:0); NAD; NADH; PG(16:0/16:0); Phosphate; Pyrophosphate; Tetradecanoyl-CoA ; Water

## Summary
Cardiolipin (CL) is an important component of the inner mitochondrial membrane where it constitutes about 20% of the total lipid composition. It is essential for the optimal function of numerous enzymes that are involved in mitochondrial energy metabolism (Wikipedia). Cardiolipin biosynthesis occurs mainly in the mitochondria, but there also exists an alternative synthesis route for CDP-diacylglycerol that takes place in the endoplasmic reticulum. This second route may supplement this pathway. All membrane-localized enzymes are coloured dark green in the image. First, dihydroxyacetone phosphate (or glycerone phosphate) from glycolysis is used by the cytosolic enzyme glycerol-3-phosphate dehydrogenase [NAD(+)] to synthesize sn-glycerol 3-phosphate. Second, the mitochondrial outer membrane enzyme glycerol-3-phosphate acyltransferase esterifies an acyl-group to the sn-1 position of sn-glycerol 3-phosphate to form 1-acyl-sn-glycerol 3-phosphate (lysophosphatidic acid or LPA). Third, the enzyme 1-acyl-sn-glycerol-3-phosphate acyltransferase converts LPA into phosphatidic acid (PA or 1,2-diacyl-sn-glycerol 3-phosphate) by esterifying an acyl-group to the sn-2 position of the glycerol backbone. PA is then transferred to the inner mitochondrial membrane to continue cardiolipin synthesis. Fourth, magnesium-dependent phosphatidate cytidylyltransferase catalyzes the conversion of PA into CDP-diacylglycerol. Fifth, CDP-diacylglycerol--glycerol-3-phosphate 3-phosphatidyltransferase synthesizes phosphatidylglycerophosphate (PGP). Sixth, phosphatidylglycerophosphatase and protein-tyrosine phosphatase dephosphorylates PGP to form phosphatidylglycerol (PG). Last, cardiolipin synthase catalyzes the synthesis of cardiolipin by transferring a phosphatidyl group from a second CDP-diacylglycerol to PG. It requires a divalent metal cation cofactor.